AGORA2 Streptococcus pneumoniae GA18523, a genome-scale metabolic model of Streptococcus pneumoniae GA18523: subsystems with one or two reactions

Benzoate degradation
- 2-Hydroxymuconate <=> 4-Oxalocrotonate in the cytosol. 4-oxalocrotonate tautomerase (EC 5.3.2.6), encoded by SPAR54_RS11420.

Fatty acid oxidation
- acyl carrier protein + Acetyl-CoA <=> Acetyl-ACP + CoA in the cytosol. Acetyl Coenzyme A Acp Transacylase (EC 2.3.1.38), encoded by unknown gene and SPAR54_RS05605.
- acyl carrier protein + Malonyl-CoA <=> CoA + Malonyl-[acyl-carrier protein] in the cytosol. Malonyl Coenzyme A-Acp Transacylase (EC 2.3.1.85), encoded by SPAR54_RS05620.

Ascorbate and aldarate metabolism
- L-ascorbate-6-phosphate + H2O => 3-keto-L-gulonate-6-phosphate + H+ in the cytosol. L-ascorbate 6-phosphate lactonase (EC 3.1.1.-), encoded by SPAR54_RS11220.

Biotin metabolism
- Holocarboxylase (biotin covalent bound to Lys residue of apoC) + ATP + Bicarbonate => ADP + Carboxybiotin-carboxyl-carrier protein + H+ + phosphate in the cytosol. biotin-carboxyl-carrier-protein:carbon-dioxide ligase (ADP-forming), encoded by SPAR54_RS05645 and unknown gene and SPAR54_RS05635 and SPAR54_RS10130.

Citric acid cycle
- Fumarate + Menaquinol 8 => Menaquinone 8 + Succinate in the cytosol. fumarate reductase (EC 1.3.99.1), no gene assigned.
- 2-Demethylmenaquinol 8 + Fumarate => 2-Demethylmenaquinone 8 + Succinate in the cytosol. fumarate reductase (EC 1.3.99.1), no gene assigned.

Nucleotide sugar metabolism
- dTTP + D-Glucose 1-phosphate + H+ => dTDP-glucose(2-) + Diphosphate in the cytosol. Glucose-1-Phosphate Thymidylyltransferase (EC 2.7.7.24), encoded by SPAR54_RS05385.
- dTDP-glucose(2-) => dTDP-4-dehydro-6-deoxy-alpha-D-glucose(2-) + H2O in the cytosol. DTDPglucose 4, 6-Dehydratase (EC 4.2.1.46), encoded by SPAR54_RS05395.

Lipopolysaccharide biosynthesis
- phosphate + Sucrose <=> D-Fructose + D-Glucose 1-phosphate in the cytosol. Glucosyltransferase IV, reversible (EC 2.4.1.-), encoded by SPAR54_RS10095.
- dTDP-4-dehydro-6-deoxy-L-mannose(2-) + H+ + NADPH <=> dTDP-L-rhamnose + NADP+ in the cytosol. dTDP-4-dehydrorhamnose reductase, reversible (EC 1.1.1.133), encoded by SPAR54_RS05400.

tRNA Charging
- L-Glutamyl-tRNA(Glu) + H+ + NADPH => L-Glutamate 1-semialdehyde + NADP+ + tRNA (Glu) in the cytosol. glutamyl-tRNA reductase (EC 1.2.1.70), no gene assigned.
- ATP + L-glutamate + tRNA (Glu) => AMP + L-Glutamyl-tRNA(Glu) + Diphosphate in the cytosol. Glutamyl-tRNA synthetase (EC 6.1.1.17), encoded by SPAR54_RS03635.

Miscellaneous
- CO2 + H2O <=> H+ + Bicarbonate in the cytosol. Carboxylic Acid Dissociation (EC 4.2.1.1), encoded by SPAR54_RS03755.

Biosynthesis of siderophore group nonribosomal peptides
- H2O + Isochorismate => 2,3-Dihydro-2,3-dihydroxybenzoate + Pyruvate in the cytosol. isochorismatase (EC 3.3.2.1), encoded by SPAR54_RS09450.

Glyoxylate and dicarboxylate metabolism
- 2-phosphonatoglycolate(3-) + H2O => glycolate + phosphate in the cytosol. Phosphoglycolate Phosphatase (EC 3.1.3.18), encoded by SPAR54_RS04120.

Oxidative phosphorylation
- H2O + Diphosphate => H+ + 2 phosphate in the cytosol. Inorganic Diphosphatase (EC 3.6.1.1), encoded by SPAR54_RS08420.

ROS detoxification
- 2 H+ + 2 superoxide => Hydrogen peroxide + O2 in the cytosol. Superoxide Dismutase (EC 1.15.1.1), encoded by SPAR54_RS07105.
- Hydrogen peroxide + Reduced thioredoxin => 2 H2O + Oxidized thioredoxin in the cytosol. hydrogen peroxide reductase (thioredoxin) (EC 1.11.1.7), encoded by SPAR54_RS09510.

Others
- H2O + Peptide-L-methionine + Oxidized thioredoxin <=> Peptide-L-methionine (R)-S-oxide + Reduced thioredoxin in the cytosol. Peptide-methionine thioredoxin-disulfide S-oxidoreductase, encoded by SPAR54_RS13560 or SPAR54_RS06635.

Sulfur metabolism
- H+ + NADPH + Oxidized thioredoxin <=> NADP+ + Reduced thioredoxin in the cytosol. Thioredoxin reductase (EC 1.8.1.9), encoded by SPAR54_RS08570 or SPAR54_RS14015.

Methane metabolism
- formaldehyde + D-xylulose 5-phosphate(2-) <=> glycerone + Glyceraldehyde 3-phosphate in the cytosol. D-Xylulose-5-phosphate:formaldehyde glycolaldehydetransferase, no gene assigned.

Unassigned
- ATP + D-glycerate => 3-Phospho-D-glycerate + ADP + H+ in the cytosol. ATP:(R)-Glycerate 3-Phosphotransferase Ec:2.7.1.31, encoded by SPAR54_RS04520 or SPAR54_RS12815 or SPAR54_RS06200.